One subsystem of Generated by homology with MetaCyc database (JunGeng/Microbiota-D3), a genome-scale metabolic model of Thomasclavelia ramosa DSM 1402: 7 reactions and 6 genes.

- 5-METHYL-THF-GLU-N + L-homocysteine -> L-methionine + H4PteGlun in the system. cob(I)alamin-dependent methionine synthase (EC 2.1.1.13), encoded by WP_003536636.1.
- L-serine + H4PteGlun <-> glycine + (-)CH2H4folate + H2O in the system. serine hydroxymethyltransferase;5,10-methylenetetrahydrofolate:glycine hydroxymethyltransferase (EC 2.1.2.1), encoded by I6I62_RS12960.
- (-)CH2H4folate + NADH + H+ -> 5-METHYL-THF-GLU-N + NAD+ in the system. 5,10-methylenetetrahydrofolate reductase;methylene tetrahydrofolate reductase (EC 1.5.1.20), encoded by metF.
- dUMP + (-)CH2H4folate -> DIHYDROFOLATE-GLU-N + dTMP in the system. dTMP synthase;thymidylate synthase;5,10-methylenetetrahydrofolate:dUMP C-methyltransferase (EC 2.1.1.45), encoded by I6I62_RS07085.
- DIHYDROFOLATE-GLU-N + NADPH + H+ -> NADP+ + H4PteGlun in the system. dihydrofolate reductase (EC 1.5.1.3), encoded by I6I62_RS07080.
- (-)CH2H4folate + NADP+ <-> 5-10-METHENYL-THF-GLU-N + NADPH in the system. NADP-dependent methylene tetrahydrofolate dehydrogenase;NADP+-dependent methylenetetrahydrofolate dehydrogenase;NADP-dependent methylenetetrahydrofolate dehydrogenase;5,10-methylenetetrahydrofolate:NADP+ oxidoreductase (EC 1.5.1.5), encoded by folD.
- 5-10-METHENYL-THF-GLU-N + H2O <-> FORMYL-THF-GLU-N + H+ in the system. methenyl tetrahydrofolate cyclohydrolase;methenyltetrahydrofolate cyclohydrolase;5,10-methenyltetrahydrofolate 5-hydrolase (decyclizing);5,10-methenyl-tetrahydropteroyl-[gamma-Glu] 5-hydrolase (decyclizing) (EC 3.5.4.9), encoded by folD.

Genes: WP_003536636.1, I6I62_RS12960, I6I62_RS07080, metF, I6I62_RS07085, folD

Subsystem: N10-formyl-tetrahydrofolate biosynthesis